# Cardiolipin Biosynthesis CL(8:0/15:0/21:0/i-22:0) (SMP0231779)

Organism: Homo sapiens
Category: Metabolite Pathway / Metabolic

## Reactions among these elements
1. Dihydroxyacetone phosphate + NADH => Glycerol 3-phosphate + NAD; enzyme: Glycerol-3-phosphate dehydrogenase [NAD(+)], cytoplasmic (GPD1)
2. Octanoyl-CoA + Glycerol 3-phosphate => Coenzyme A + LysoPA(8:0/0:0); enzyme: Glycerol-3-phosphate acyltransferase (GPAM)
3. LysoPA(8:0/0:0) + Pentadecanoyl-CoA => Coenzyme A + PA(8:0/15:0); enzyme: 1-Acyl-sn-glycerol-3-phosphate acyltransferase epsilon

## Proteins
Glycerol-3-phosphate dehydrogenase [NAD(+)], cytoplasmic (GPD1, P21695); 1-Acyl-sn-glycerol-3-phosphate acyltransferase epsilon (AGPAT5, Q9NUQ2); Phosphatidate cytidylyltransferase 2 (CDS2, O95674); CDP-diacylglycerol--glycerol-3-phosphate 3-phosphatidyltransferase, mitochondrial (PGS1, Q32NB8); Phosphatidylglycerophosphatase and protein-tyrosine phosphatase 1 (PTPMT1, Q8WUK0); Cardiolipin synthase (CRLS1, Q9UJA2); Glycerol-3-phosphate acyltransferase

## Genes in the diagram
GPAM

## Metabolites
Coenzyme A; Cytidine monophosphate; Cytidine triphosphate; Dihydroxyacetone phosphate; Glycerol 3-phosphate; Hydrogen Ion; LysoPA(8:0/0:0); NAD; NADH; Octanoyl-CoA; PA(8:0/15:0); Pentadecanoyl-CoA; PG(16:0/16:0); Phosphate; Pyrophosphate; Water

## Summary
Cardiolipin (CL) is an important component of the inner mitochondrial membrane where it constitutes about 20% of the total lipid composition. It is essential for the optimal function of numerous enzymes that are involved in mitochondrial energy metabolism (Wikipedia). Cardiolipin biosynthesis occurs mainly in the mitochondria, but there also exists an alternative synthesis route for CDP-diacylglycerol that takes place in the endoplasmic reticulum. This second route may supplement this pathway. All membrane-localized enzymes are coloured dark green in the image. First, dihydroxyacetone phosphate (or glycerone phosphate) from glycolysis is used by the cytosolic enzyme glycerol-3-phosphate dehydrogenase [NAD(+)] to synthesize sn-glycerol 3-phosphate. Second, the mitochondrial outer membrane enzyme glycerol-3-phosphate acyltransferase esterifies an acyl-group to the sn-1 position of sn-glycerol 3-phosphate to form 1-acyl-sn-glycerol 3-phosphate (lysophosphatidic acid or LPA). Third, the enzyme 1-acyl-sn-glycerol-3-phosphate acyltransferase converts LPA into phosphatidic acid (PA or 1,2-diacyl-sn-glycerol 3-phosphate) by esterifying an acyl-group to the sn-2 position of the glycerol backbone. PA is then transferred to the inner mitochondrial membrane to continue cardiolipin synthesis. Fourth, magnesium-dependent phosphatidate cytidylyltransferase catalyzes the conversion of PA into CDP-diacylglycerol. Fifth, CDP-diacylglycerol--glycerol-3-phosphate 3-phosphatidyltransferase synthesizes phosphatidylglycerophosphate (PGP). Sixth, phosphatidylglycerophosphatase and protein-tyrosine phosphatase dephosphorylates PGP to form phosphatidylglycerol (PG). Last, cardiolipin synthase catalyzes the synthesis of cardiolipin by transferring a phosphatidyl group from a second CDP-diacylglycerol to PG. It requires a divalent metal cation cofactor.

## References
PMID 16678169, PMID 21173190, PMID 22409430, PMID 16460752, PMID 24549054, PMID 7772607, PMID 14702039, PMID 17974005